Benzoate degradation in an organism or community that the file does not name
Subsystem of iVnat (biosustain/iVnat), a genome-scale metabolic model of an organism or community that the file does not name. It holds 7 reactions and 11 genes.
The model file names no subsystems; reactions are grouped by the subsystem or pathway that their identifiers have in BiGG, VMH, KEGG or MetaCyc, so a group may be only a fragment of its pathway.

1. Protocatechuate:oxygen 3,4-oxidoreductase (decyclizing) (rxn01192_c0), EC 1.13.11.3
   Protocatechuate + O2 → 3 Carboxy cis cis muconate + 2 H plus  (cytosol_0)
   Genes: PN96_RS21455

2. benzoate 1,2-dioxygenase (rxn03897_c0), EC 1.14.12.10
   NADH + H plus + Benzoate + O2 → cis 1 2 dihydroxybenzoate + NAD  (cytosol_0)
   Genes: PN96_RS18605 or PN96_RS18600

3. 1R 6S 1 6 dihydroxycyclohexa 2 4 diene 1 carboxylate NAD plus oxidoreductase decarboxylating (rxn00584_c0), EC 1.3.1.25
   cis 1 2 dihydroxybenzoate + NAD → NADH + CO2 + Catechol  (cytosol_0)
   Genes: PN96_RS18615 or (PN96_RS09230 or PN96_RS09230_CDS_1)

4. Catechol:oxygen 1,2-oxidoreductase(decyclizing) (rxn00588_c0), EC 1.13.11.1
   Catechol + O2 → cis cis Muconate + 2 H plus  (cytosol_0)
   Genes: (PN96_RS18595 or PN96_RS18595_CDS_1) or (PN96_RS18595_CDS_1 or PN96_RS18595)

5. rxn03871 (rxn03871_c0), EC 3.1.2.-
   H2O + 2 Oxocyclohexane 1 carbonyl CoA ⇌ 2 H plus + Pimeloyl_CoA  (cytosol_0)
   Genes: PN96_RS16725 or PN96_RS16725_CDS_1

6. rxn03898 (rxn03898_c0), EC 1.14.12.10
   H plus + Benzoate + O2 + NADPH → cis 1 2 dihydroxybenzoate + NADP  (cytosol_0)
   Genes: PN96_RS18605 or PN96_RS18600

7. 4-Carboxymethylbut-3-en-4-olide enol-lactonohydrolase (rxn02144_c0), EC 3.1.1.24
   H2O + 3 oxoadipate enol lactone → H plus + 3_Oxoadipate  (cytosol_0)
   Genes: PN96_RS11595

Genes: PN96_RS18615, PN96_RS09230, PN96_RS09230_CDS_1, PN96_RS18595, PN96_RS18595_CDS_1, PN96_RS18605, PN96_RS18600, PN96_RS21455, PN96_RS16725, PN96_RS16725_CDS_1, PN96_RS11595